A KEGG organism pathway
Organism: Vagococcus coleopterorum (Prokaryotes > Bacteria > Bacilli > Vagococcus)
Genes are placed on KEGG's reference pathway by orthology. The organism may not use every step.
Only part of this genome's gene assignments is listed here.

Reactions:
  3-Oxohexanoyl-CoA <=> Butanoyl-CoA + Acetyl-CoA. Acetyl-CoA + Butanoyl-CoA <=> CoA + 3-Oxohexanoyl-CoA (R01177, EC 2.3.1.9). Catalysed by acetyl-CoA C-acetyltransferase: G7081_00910.
  Acetoacetyl-CoA <=> Acetyl-CoA. 2 Acetyl-CoA <=> CoA + Acetoacetyl-CoA (R00238, EC 2.3.1.9). Catalysed by acetyl-CoA C-acetyltransferase: G7081_00910.

The pathway described above: Fatty acid metabolism - Vagococcus coleopterorum
KEGG pathway vah01212
Class: Pathway map
